Transport in an organism or community that the file does not name (part 38 of 111)
Subsystem of modelKMX_COL (edkerk/pcSecYeastSpecies), a genome-scale metabolic model of an organism or community that the file does not name. It holds 21465 reactions and 269 genes.
The model file names no subsystems; reactions are grouped by the subsystem or pathway that their identifiers have in BiGG, VMH, KEGG or MetaCyc, so a group may be only a fragment of its pathway.

4766. KLMA 80229 M9 ERAD misfold sec Kar2p complex (KLMA_80229_misfold_ERAD_sec_Kar2p_complex)
   3 H2O[endoplasmic reticulum] + 3 ATP [endoplasmic reticulum] + KLMA_80229_M9 [endoplasmic reticulum] => 3 H+[endoplasmic reticulum] + 3 phosphate [endoplasmic reticulum] + 3 ADP [endoplasmic reticulum] + KLMA_80229_M9_misf [endoplasmic reticulum]

4767. KLMA_80229_M9_ER demanosylation_s_ERAD3A_sec_Mns1p_complex (KLMA_80229_ERAD3A_sec_Mns1p_complex)
   H2O[endoplasmic reticulum] + KLMA_80229_M9_misf_G1 [endoplasmic reticulum] => D-mannose [endoplasmic reticulum] + KLMA_80229_M9_misf_G2 [endoplasmic reticulum]

4768. KLMA_80229_M9_ERNG_FL_NG_Htm1p_Pdi1P complex ER demanosylation (KLMA_80229_ERAD4A_sec_Mnl1p_Pdi1p_complex)
   H2O[endoplasmic reticulum] + KLMA_80229_M9_misf_G2 [endoplasmic reticulum] => D-mannose [endoplasmic reticulum] + KLMA_80229_M9_misf_G3 [endoplasmic reticulum]

4769. KLMA 80229 M9 cycle accumulation sec acc kar2p complex (KLMA_80229_cycle_accumulation_sec_acc_Kar2p_complex)
   30 H2O[endoplasmic reticulum] + 30 ATP [endoplasmic reticulum] + KLMA_80229_M9_misf2 [endoplasmic reticulum] => 30 H+[endoplasmic reticulum] + 30 phosphate [endoplasmic reticulum] + 30 ADP [endoplasmic reticulum] + KLMA_80229_M9_misfolding_acc [endoplasmic reticulum]

4770. KLMA_80235_GPI_removal of the unsaturated acyl chain at the sn-2 position of diacylglycerol to form lyso-GPI_Per1p (KLMA_80235_GPIRIII_sec_Per1p_complex)
   H2O[endoplasmic reticulum] + KLMA_80235_GPI_G2 [endoplasmic reticulum] => oleate [endoplasmic reticulum] + KLMA_80235_GPI_G3 [endoplasmic reticulum]

4771. KLMA 80235 GPI G6 GPImisfoldII (KLMA_80235_ERAD5A)
   H2O[endoplasmic reticulum] + KLMA_80235_GPI_G6_misf_G3 [endoplasmic reticulum] => 6-O-2-O-alpha-D-mannosyl-(1-2)-{alpha-D-mannosyl-2-O-((2-aminoethyl)phosphoryl)-(1-2)-alpha-D-mannosyl-(1-6)-2-O-((2-aminoethyl)phosphoryl)-alpha-D-mannosyl-(1-4)-alpha-D-glucosaminyl}-O-inositol-P-ceramide C (C26) [endoplasmic reticulum] + KLMA_80235_GPI_G6_misf_G4 [endoplasmic reticulum]

4772. KLMA 80235 GPI G6 cycle accumulation sec acc kar2p complex (KLMA_80235_cycle_accumulation_sec_acc_Kar2p_complex)
   70 H2O[endoplasmic reticulum] + 70 ATP [endoplasmic reticulum] + KLMA_80235_GPI_G6_misf2 [endoplasmic reticulum] => 70 H+[endoplasmic reticulum] + 70 phosphate [endoplasmic reticulum] + 70 ADP [endoplasmic reticulum] + KLMA_80235_GPI_G6_misfolding_acc [endoplasmic reticulum]

4773. KLMA 80238 ERAD misfold sec Kar2p complex (KLMA_80238_misfold_ERAD_sec_Kar2p_complex)
   7 H2O[endoplasmic reticulum] + 7 ATP [endoplasmic reticulum] + KLMA_80238 [endoplasmic reticulum] => 7 H+[endoplasmic reticulum] + 7 phosphate [endoplasmic reticulum] + 7 ADP [endoplasmic reticulum] + KLMA_80238_misf [endoplasmic reticulum]

4774. KLMA 80238 cycle accumulation sec acc kar2p complex (KLMA_80238_cycle_accumulation_sec_acc_Kar2p_complex)
   70 H2O[endoplasmic reticulum] + 70 ATP [endoplasmic reticulum] + KLMA_80238_misf2 [endoplasmic reticulum] => 70 H+[endoplasmic reticulum] + 70 phosphate [endoplasmic reticulum] + 70 ADP [endoplasmic reticulum] + KLMA_80238_misfolding_acc [endoplasmic reticulum]

4775. KLMA_80238_s_COPII_normal_ERGL1A_sec_Sec12p_Sar1p_Sec23p_Sec24p_Erv29p_Bet1p_Bos1p_complex Pre budding complex forming for soluble proteins (KLMA_80238_COPII_normal_ERGL1A_sec_Sec12p_Sar1p_Sec23p_Sec24p_Erv29p_Bet1p_Bos1p_complex)
   H2O[endoplasmic reticulum] + GTP [endoplasmic reticulum] + KLMA_80238 [endoplasmic reticulum] => H+[endoplasmic reticulum] + GDP [endoplasmic reticulum] + phosphate [endoplasmic reticulum] + KLMA_80238_COP_coated [endoplasmic reticulum]

4776. KLMA_80238_COPII_common_ERGLA_Sec12p_Sar1p_Sec23p_Sec24p_Erv29p COPII formation (KLMA_80238_COPII_ERGL_sec_Sec13p_Sec31p_Sec16p_Sed4p_Sec5p_Sec17p_complex)
   KLMA_80238_COP_coated [endoplasmic reticulum] => KLMA 80238 COP coated [cytoplasm]

4777. KLMA_80238_COPII_common_ERGLA_Ypt1p_Uso1p_bug1p_Bet3p_Bet5p_Trs20p_Trs23p_Trs31p_Trs33p COPII fusion (KLMA_80238_COPII_ERGL_sec_Ypt1p_Uso1p_bug1p_Bet3p_Bet5p_Trs20p_Trs23p_Trs31p_Trs33p_complex)
   H2O [cytoplasm] + GTP [cytoplasm] + KLMA 80238 COP coated [cytoplasm] => H+ [cytoplasm] + phosphate [cytoplasm] + GDP [cytoplasm] + KLMA_80238[Golgi] [Golgi]

4778. KLMA 80273 ERAD misfold sec Kar2p complex (KLMA_80273_misfold_ERAD_sec_Kar2p_complex)
   14 H2O[endoplasmic reticulum] + 14 ATP [endoplasmic reticulum] + KLMA_80273 [endoplasmic reticulum] => 14 H+[endoplasmic reticulum] + 14 phosphate [endoplasmic reticulum] + 14 ADP [endoplasmic reticulum] + KLMA_80273_misf [endoplasmic reticulum]

4779. KLMA 80273 cycle accumulation sec acc kar2p complex (KLMA_80273_cycle_accumulation_sec_acc_Kar2p_complex)
   140 H2O[endoplasmic reticulum] + 140 ATP [endoplasmic reticulum] + KLMA_80273_misf2 [endoplasmic reticulum] => 140 H+[endoplasmic reticulum] + 140 phosphate [endoplasmic reticulum] + 140 ADP [endoplasmic reticulum] + KLMA_80273_misfolding_acc [endoplasmic reticulum]

4780. KLMA_80273_COPII_TransM_ERGL1B_sec_Sec12p_Sar1p_Sec23p_Sec24p_Bet1p_Bos1p_complex Pre budding complex forming for soluble proteins (KLMA_80273_COPII_TransM_ERGL1B_sec_Sec12p_Sar1p_Sec23p_Sec24p_Bet1p_Bos1p_complex)
   H2O[endoplasmic reticulum] + GTP [endoplasmic reticulum] + KLMA_80273 [endoplasmic reticulum] => H+[endoplasmic reticulum] + GDP [endoplasmic reticulum] + phosphate [endoplasmic reticulum] + KLMA_80273_COP_coated [endoplasmic reticulum]

4781. KLMA_80273_COPII_common_ERGLA_Sec12p_Sar1p_Sec23p_Sec24p_Erv29p COPII formation (KLMA_80273_COPII_ERGL_sec_Sec13p_Sec31p_Sec16p_Sed4p_Sec5p_Sec17p_complex)
   KLMA_80273_COP_coated [endoplasmic reticulum] => KLMA 80273 COP coated [cytoplasm]

4782. KLMA_80273_COPII_common_ERGLA_Ypt1p_Uso1p_bug1p_Bet3p_Bet5p_Trs20p_Trs23p_Trs31p_Trs33p COPII fusion (KLMA_80273_COPII_ERGL_sec_Ypt1p_Uso1p_bug1p_Bet3p_Bet5p_Trs20p_Trs23p_Trs31p_Trs33p_complex)
   H2O [cytoplasm] + GTP [cytoplasm] + KLMA 80273 COP coated [cytoplasm] => H+ [cytoplasm] + phosphate [cytoplasm] + GDP [cytoplasm] + KLMA_80273[Golgi] [Golgi]

4783. KLMA_80276_ERNG_FLI_NG_Cwh41p_complex ER Glycan trimming I (KLMA_80276_ERNG_FLI_NG_sec_Cwh41p_complex)
   3 H2O[endoplasmic reticulum] + KLMA_80276_G3M9 [endoplasmic reticulum] => 3 D-glucose[endoplasmic reticulum] + KLMA_80276_G2M9 [endoplasmic reticulum]

4784. KLMA_80276_ERNG_FLII_NG_Rot2p_complex ER Glycan trimming II (KLMA_80276_ERNG_FLII_NG_sec_Rot2p_complex)
   3 H2O[endoplasmic reticulum] + KLMA_80276_G2M9 [endoplasmic reticulum] => 3 D-glucose[endoplasmic reticulum] + KLMA_80276_G1M9 [endoplasmic reticulum]

4785. KLMA_80276_ERNG_FLIII_NG_Rot2p_complex ER Glycan trimming III (KLMA_80276_ERNG_FLIII_NG_sec_Rot2p_complex)
   3 H2O[endoplasmic reticulum] + KLMA_80276_G1M9 [endoplasmic reticulum] => 3 D-glucose[endoplasmic reticulum] + KLMA_80276_M9 [endoplasmic reticulum]

4786. KLMA_80276_ERNG_FLIV_NG_Mns1p_complex ER demanosylation I (KLMA_80276_ERNG_FLIV_NG_sec_Mns1p_complex)
   3 H2O[endoplasmic reticulum] + KLMA_80276_M9 [endoplasmic reticulum] => 3 D-mannose [endoplasmic reticulum] + KLMA_80276_M8 [endoplasmic reticulum]

4787. KLMA_80276_M8_COPII_TransM_ERGL1B_sec_Sec12p_Sar1p_Sec23p_Sec24p_Bet1p_Bos1p_complex Pre budding complex forming for soluble proteins (KLMA_80276_COPII_TransM_ERGL1B_sec_Sec12p_Sar1p_Sec23p_Sec24p_Bet1p_Bos1p_complex)
   H2O[endoplasmic reticulum] + GTP [endoplasmic reticulum] + KLMA_80276_M8 [endoplasmic reticulum] => H+[endoplasmic reticulum] + GDP [endoplasmic reticulum] + phosphate [endoplasmic reticulum] + KLMA_80276_M8_COP_coated [endoplasmic reticulum]

4788. KLMA_80276_M8_COPII_common_ERGLA_Sec12p_Sar1p_Sec23p_Sec24p_Erv29p COPII formation (KLMA_80276_COPII_ERGL_sec_Sec13p_Sec31p_Sec16p_Sed4p_Sec5p_Sec17p_complex)
   KLMA_80276_M8_COP_coated [endoplasmic reticulum] => KLMA 80276 M8 COP coated [cytoplasm]

4789. KLMA_80276_M8_COPII_common_ERGLA_Ypt1p_Uso1p_bug1p_Bet3p_Bet5p_Trs20p_Trs23p_Trs31p_Trs33p COPII fusion (KLMA_80276_COPII_ERGL_sec_Ypt1p_Uso1p_bug1p_Bet3p_Bet5p_Trs20p_Trs23p_Trs31p_Trs33p_complex)
   H2O [cytoplasm] + GTP [cytoplasm] + KLMA 80276 M8 COP coated [cytoplasm] => H+ [cytoplasm] + phosphate [cytoplasm] + GDP [cytoplasm] + KLMA 80276 M8[Golgi] [Golgi]

4790. KLMA 80276 M9 ERAD misfold sec Kar2p complex (KLMA_80276_misfold_ERAD_sec_Kar2p_complex)
   11 H2O[endoplasmic reticulum] + 11 ATP [endoplasmic reticulum] + KLMA_80276_M9 [endoplasmic reticulum] => 11 H+[endoplasmic reticulum] + 11 phosphate [endoplasmic reticulum] + 11 ADP [endoplasmic reticulum] + KLMA_80276_M9_misf [endoplasmic reticulum]

4791. KLMA_80122_GPI_the luminal part of the protein is attached to a GPI anchor via a phosphoethanolaminethe luminal part of the protein is attached to a GPI anchor via a phosphoethanolamine_GPIR_complex (KLMA_80122_GPIRI_sec_GPIR_complex)
   6-O-2-O-((2-aminoethyl)phosphoryl)-alpha-D-mannosyl-(1-2)-{alpha-D-mannosyl-2-O-((2-aminoethyl)phosphoryl)-(1-2)-alpha-D-mannosyl-(1-6)-2-O-((2-aminoethyl)phosphoryl)-alpha-D-mannosyl-(1-4)-alpha-D-glucosaminyl}-O-acyl-1-phosphatidyl-1D-myo-inositol [endoplasmic reticulum] + KLMA_80122 [endoplasmic reticulum] => H2O[endoplasmic reticulum] + KLMA_80122_GPI_G1 [endoplasmic reticulum]

4792. KLMA_80122_GPI_removes the acyl chain from the inositol_Bst1p (KLMA_80122_GPIRII_sec_Bst1p_complex)
   KLMA_80122_GPI_G1 [endoplasmic reticulum] => palmitate [endoplasmic reticulum membrane] + KLMA_80122_GPI_G2 [endoplasmic reticulum]

4793. KLMA_80276_M9_ER demanosylation_s_ERAD3A_sec_Mns1p_complex (KLMA_80276_ERAD3A_sec_Mns1p_complex)
   3 H2O[endoplasmic reticulum] + KLMA_80276_M9_misf_G1 [endoplasmic reticulum] => 3 D-mannose [endoplasmic reticulum] + KLMA_80276_M9_misf_G2 [endoplasmic reticulum]

4794. KLMA_80276_M9_ERNG_FL_NG_Htm1p_Pdi1P complex ER demanosylation (KLMA_80276_ERAD4A_sec_Mnl1p_Pdi1p_complex)
   3 H2O[endoplasmic reticulum] + KLMA_80276_M9_misf_G2 [endoplasmic reticulum] => 3 D-mannose [endoplasmic reticulum] + KLMA_80276_M9_misf_G3 [endoplasmic reticulum]

4795. KLMA 80276 M9 cycle accumulation sec acc kar2p complex (KLMA_80276_cycle_accumulation_sec_acc_Kar2p_complex)
   110 H2O[endoplasmic reticulum] + 110 ATP [endoplasmic reticulum] + KLMA_80276_M9_misf2 [endoplasmic reticulum] => 110 H+[endoplasmic reticulum] + 110 phosphate [endoplasmic reticulum] + 110 ADP [endoplasmic reticulum] + KLMA_80276_M9_misfolding_acc [endoplasmic reticulum]

4796. KLMA_80292_ERNG_FLI_NG_Cwh41p_complex ER Glycan trimming I (KLMA_80292_ERNG_FLI_NG_sec_Cwh41p_complex)
   H2O[endoplasmic reticulum] + KLMA_80292_G3M9 [endoplasmic reticulum] => D-glucose[endoplasmic reticulum] + KLMA_80292_G2M9 [endoplasmic reticulum]

4797. KLMA_80292_ERNG_FLII_NG_Rot2p_complex ER Glycan trimming II (KLMA_80292_ERNG_FLII_NG_sec_Rot2p_complex)
   H2O[endoplasmic reticulum] + KLMA_80292_G2M9 [endoplasmic reticulum] => D-glucose[endoplasmic reticulum] + KLMA_80292_G1M9 [endoplasmic reticulum]

4798. KLMA_80292_ERNG_FLIII_NG_Rot2p_complex ER Glycan trimming III (KLMA_80292_ERNG_FLIII_NG_sec_Rot2p_complex)
   H2O[endoplasmic reticulum] + KLMA_80292_G1M9 [endoplasmic reticulum] => D-glucose[endoplasmic reticulum] + KLMA_80292_M9 [endoplasmic reticulum]

4799. KLMA_80292_ERNG_FLIV_NG_Mns1p_complex ER demanosylation I (KLMA_80292_ERNG_FLIV_NG_sec_Mns1p_complex)
   H2O[endoplasmic reticulum] + KLMA_80292_M9 [endoplasmic reticulum] => D-mannose [endoplasmic reticulum] + KLMA_80292_M8 [endoplasmic reticulum]

4800. KLMA_80292_M8_COPII_TransM_ERGL1B_sec_Sec12p_Sar1p_Sec23p_Sec24p_Bet1p_Bos1p_complex Pre budding complex forming for soluble proteins (KLMA_80292_COPII_TransM_ERGL1B_sec_Sec12p_Sar1p_Sec23p_Sec24p_Bet1p_Bos1p_complex)
   H2O[endoplasmic reticulum] + GTP [endoplasmic reticulum] + KLMA_80292_M8 [endoplasmic reticulum] => H+[endoplasmic reticulum] + GDP [endoplasmic reticulum] + phosphate [endoplasmic reticulum] + KLMA_80292_M8_COP_coated [endoplasmic reticulum]

4801. KLMA_80292_M8_COPII_common_ERGLA_Sec12p_Sar1p_Sec23p_Sec24p_Erv29p COPII formation (KLMA_80292_COPII_ERGL_sec_Sec13p_Sec31p_Sec16p_Sed4p_Sec5p_Sec17p_complex)
   KLMA_80292_M8_COP_coated [endoplasmic reticulum] => KLMA 80292 M8 COP coated [cytoplasm]

4802. KLMA_80292_M8_COPII_common_ERGLA_Ypt1p_Uso1p_bug1p_Bet3p_Bet5p_Trs20p_Trs23p_Trs31p_Trs33p COPII fusion (KLMA_80292_COPII_ERGL_sec_Ypt1p_Uso1p_bug1p_Bet3p_Bet5p_Trs20p_Trs23p_Trs31p_Trs33p_complex)
   H2O [cytoplasm] + GTP [cytoplasm] + KLMA 80292 M8 COP coated [cytoplasm] => H+ [cytoplasm] + phosphate [cytoplasm] + GDP [cytoplasm] + KLMA 80292 M8[Golgi] [Golgi]

4803. KLMA 80292 M9 ERAD misfold sec Kar2p complex (KLMA_80292_misfold_ERAD_sec_Kar2p_complex)
   13 H2O[endoplasmic reticulum] + 13 ATP [endoplasmic reticulum] + KLMA_80292_M9 [endoplasmic reticulum] => 13 H+[endoplasmic reticulum] + 13 phosphate [endoplasmic reticulum] + 13 ADP [endoplasmic reticulum] + KLMA_80292_M9_misf [endoplasmic reticulum]

4804. KLMA_80292_M9_ER demanosylation_s_ERAD3A_sec_Mns1p_complex (KLMA_80292_ERAD3A_sec_Mns1p_complex)
   H2O[endoplasmic reticulum] + KLMA_80292_M9_misf_G1 [endoplasmic reticulum] => D-mannose [endoplasmic reticulum] + KLMA_80292_M9_misf_G2 [endoplasmic reticulum]

4805. KLMA_80292_M9_ERNG_FL_NG_Htm1p_Pdi1P complex ER demanosylation (KLMA_80292_ERAD4A_sec_Mnl1p_Pdi1p_complex)
   H2O[endoplasmic reticulum] + KLMA_80292_M9_misf_G2 [endoplasmic reticulum] => D-mannose [endoplasmic reticulum] + KLMA_80292_M9_misf_G3 [endoplasmic reticulum]

4806. KLMA 80292 M9 cycle accumulation sec acc kar2p complex (KLMA_80292_cycle_accumulation_sec_acc_Kar2p_complex)
   130 H2O[endoplasmic reticulum] + 130 ATP [endoplasmic reticulum] + KLMA_80292_M9_misf2 [endoplasmic reticulum] => 130 H+[endoplasmic reticulum] + 130 phosphate [endoplasmic reticulum] + 130 ADP [endoplasmic reticulum] + KLMA_80292_M9_misfolding_acc [endoplasmic reticulum]

4807. KLMA 80322 OG M1 ERAD misfold sec Kar2p complex (KLMA_80322_misfold_ERAD_sec_Kar2p_complex)
   2 H2O[endoplasmic reticulum] + 2 ATP [endoplasmic reticulum] + KLMA_80322_OG_M1 [endoplasmic reticulum] => 2 H+[endoplasmic reticulum] + 2 phosphate [endoplasmic reticulum] + 2 ADP [endoplasmic reticulum] + KLMA_80322_OG_M1_misf [endoplasmic reticulum]

4808. KLMA 80322 OG M1 cycle accumulation sec acc kar2p complex (KLMA_80322_cycle_accumulation_sec_acc_Kar2p_complex)
   20 H2O[endoplasmic reticulum] + 20 ATP [endoplasmic reticulum] + KLMA_80322_OG_M1_misf2 [endoplasmic reticulum] => 20 H+[endoplasmic reticulum] + 20 phosphate [endoplasmic reticulum] + 20 ADP [endoplasmic reticulum] + KLMA_80322_OG_M1_misfolding_acc [endoplasmic reticulum]

4809. KLMA_80322_OG_M1_COPII_TransM_ERGL1B_sec_Sec12p_Sar1p_Sec23p_Sec24p_Bet1p_Bos1p_complex Pre budding complex forming for soluble proteins (KLMA_80322_COPII_TransM_ERGL1B_sec_Sec12p_Sar1p_Sec23p_Sec24p_Bet1p_Bos1p_complex)
   H2O[endoplasmic reticulum] + GTP [endoplasmic reticulum] + KLMA_80322_OG_M1 [endoplasmic reticulum] => H+[endoplasmic reticulum] + GDP [endoplasmic reticulum] + phosphate [endoplasmic reticulum] + KLMA_80322_OG_M1_COP_coated [endoplasmic reticulum]

4810. KLMA_80322_OG_M1_COPII_common_ERGLA_Sec12p_Sar1p_Sec23p_Sec24p_Erv29p COPII formation (KLMA_80322_COPII_ERGL_sec_Sec13p_Sec31p_Sec16p_Sed4p_Sec5p_Sec17p_complex)
   KLMA_80322_OG_M1_COP_coated [endoplasmic reticulum] => KLMA 80322 OG M1 COP coated [cytoplasm]

4811. KLMA_80322_OG_M1_COPII_common_ERGLA_Ypt1p_Uso1p_bug1p_Bet3p_Bet5p_Trs20p_Trs23p_Trs31p_Trs33p COPII fusion (KLMA_80322_COPII_ERGL_sec_Ypt1p_Uso1p_bug1p_Bet3p_Bet5p_Trs20p_Trs23p_Trs31p_Trs33p_complex)
   H2O [cytoplasm] + GTP [cytoplasm] + KLMA 80322 OG M1 COP coated [cytoplasm] => H+ [cytoplasm] + phosphate [cytoplasm] + GDP [cytoplasm] + KLMA 80322 OG M1[Golgi] [Golgi]

4812. KLMA_80337_GPI_removal of the unsaturated acyl chain at the sn-2 position of diacylglycerol to form lyso-GPI_Per1p (KLMA_80337_GPIRIII_sec_Per1p_complex)
   H2O[endoplasmic reticulum] + KLMA_80337_GPI_G2 [endoplasmic reticulum] => oleate [endoplasmic reticulum] + KLMA_80337_GPI_G3 [endoplasmic reticulum]

4813. KLMA 80337 GPI G6 GPImisfoldII (KLMA_80337_ERAD5A)
   H2O[endoplasmic reticulum] + KLMA_80337_GPI_G6_misf_G3 [endoplasmic reticulum] => 6-O-2-O-alpha-D-mannosyl-(1-2)-{alpha-D-mannosyl-2-O-((2-aminoethyl)phosphoryl)-(1-2)-alpha-D-mannosyl-(1-6)-2-O-((2-aminoethyl)phosphoryl)-alpha-D-mannosyl-(1-4)-alpha-D-glucosaminyl}-O-inositol-P-ceramide C (C26) [endoplasmic reticulum] + KLMA_80337_GPI_G6_misf_G4 [endoplasmic reticulum]

4814. KLMA 80337 GPI G6 cycle accumulation sec acc kar2p complex (KLMA_80337_cycle_accumulation_sec_acc_Kar2p_complex)
   20 H2O[endoplasmic reticulum] + 20 ATP [endoplasmic reticulum] + KLMA_80337_GPI_G6_misf2 [endoplasmic reticulum] => 20 H+[endoplasmic reticulum] + 20 phosphate [endoplasmic reticulum] + 20 ADP [endoplasmic reticulum] + KLMA_80337_GPI_G6_misfolding_acc [endoplasmic reticulum]

4815. KLMA_80379_ERNG_FLI_NG_Cwh41p_complex ER Glycan trimming I (KLMA_80379_ERNG_FLI_NG_sec_Cwh41p_complex)
   H2O[endoplasmic reticulum] + KLMA_80379_G3M9 [endoplasmic reticulum] => D-glucose[endoplasmic reticulum] + KLMA_80379_G2M9 [endoplasmic reticulum]

4816. KLMA_80379_ERNG_FLII_NG_Rot2p_complex ER Glycan trimming II (KLMA_80379_ERNG_FLII_NG_sec_Rot2p_complex)
   H2O[endoplasmic reticulum] + KLMA_80379_G2M9 [endoplasmic reticulum] => D-glucose[endoplasmic reticulum] + KLMA_80379_G1M9 [endoplasmic reticulum]

4817. KLMA_80379_ERNG_FLIII_NG_Rot2p_complex ER Glycan trimming III (KLMA_80379_ERNG_FLIII_NG_sec_Rot2p_complex)
   H2O[endoplasmic reticulum] + KLMA_80379_G1M9 [endoplasmic reticulum] => D-glucose[endoplasmic reticulum] + KLMA_80379_M9 [endoplasmic reticulum]

4818. KLMA_80379_ERNG_FLIV_NG_Mns1p_complex ER demanosylation I (KLMA_80379_ERNG_FLIV_NG_sec_Mns1p_complex)
   H2O[endoplasmic reticulum] + KLMA_80379_M9 [endoplasmic reticulum] => D-mannose [endoplasmic reticulum] + KLMA_80379_M8 [endoplasmic reticulum]

4819. KLMA_80379_M8_COPII_TransM_ERGL1B_sec_Sec12p_Sar1p_Sec23p_Sec24p_Bet1p_Bos1p_complex Pre budding complex forming for soluble proteins (KLMA_80379_COPII_TransM_ERGL1B_sec_Sec12p_Sar1p_Sec23p_Sec24p_Bet1p_Bos1p_complex)
   H2O[endoplasmic reticulum] + GTP [endoplasmic reticulum] + KLMA_80379_M8 [endoplasmic reticulum] => H+[endoplasmic reticulum] + GDP [endoplasmic reticulum] + phosphate [endoplasmic reticulum] + KLMA_80379_M8_COP_coated [endoplasmic reticulum]

4820. KLMA_80379_M8_COPII_common_ERGLA_Sec12p_Sar1p_Sec23p_Sec24p_Erv29p COPII formation (KLMA_80379_COPII_ERGL_sec_Sec13p_Sec31p_Sec16p_Sed4p_Sec5p_Sec17p_complex)
   KLMA_80379_M8_COP_coated [endoplasmic reticulum] => KLMA 80379 M8 COP coated [cytoplasm]

4821. KLMA_80379_M8_COPII_common_ERGLA_Ypt1p_Uso1p_bug1p_Bet3p_Bet5p_Trs20p_Trs23p_Trs31p_Trs33p COPII fusion (KLMA_80379_COPII_ERGL_sec_Ypt1p_Uso1p_bug1p_Bet3p_Bet5p_Trs20p_Trs23p_Trs31p_Trs33p_complex)
   H2O [cytoplasm] + GTP [cytoplasm] + KLMA 80379 M8 COP coated [cytoplasm] => H+ [cytoplasm] + phosphate [cytoplasm] + GDP [cytoplasm] + KLMA 80379 M8[Golgi] [Golgi]

4822. KLMA 80379 M9 ERAD misfold sec Kar2p complex (KLMA_80379_misfold_ERAD_sec_Kar2p_complex)
   12 H2O[endoplasmic reticulum] + 12 ATP [endoplasmic reticulum] + KLMA_80379_M9 [endoplasmic reticulum] => 12 H+[endoplasmic reticulum] + 12 phosphate [endoplasmic reticulum] + 12 ADP [endoplasmic reticulum] + KLMA_80379_M9_misf [endoplasmic reticulum]

4823. KLMA_80379_M9_ER demanosylation_s_ERAD3A_sec_Mns1p_complex (KLMA_80379_ERAD3A_sec_Mns1p_complex)
   H2O[endoplasmic reticulum] + KLMA_80379_M9_misf_G1 [endoplasmic reticulum] => D-mannose [endoplasmic reticulum] + KLMA_80379_M9_misf_G2 [endoplasmic reticulum]

4824. KLMA_80379_M9_ERNG_FL_NG_Htm1p_Pdi1P complex ER demanosylation (KLMA_80379_ERAD4A_sec_Mnl1p_Pdi1p_complex)
   H2O[endoplasmic reticulum] + KLMA_80379_M9_misf_G2 [endoplasmic reticulum] => D-mannose [endoplasmic reticulum] + KLMA_80379_M9_misf_G3 [endoplasmic reticulum]

4825. KLMA 80379 M9 cycle accumulation sec acc kar2p complex (KLMA_80379_cycle_accumulation_sec_acc_Kar2p_complex)
   120 H2O[endoplasmic reticulum] + 120 ATP [endoplasmic reticulum] + KLMA_80379_M9_misf2 [endoplasmic reticulum] => 120 H+[endoplasmic reticulum] + 120 phosphate [endoplasmic reticulum] + 120 ADP [endoplasmic reticulum] + KLMA_80379_M9_misfolding_acc [endoplasmic reticulum]

4826. KLMA 80389 ERAD misfold sec Kar2p complex (KLMA_80389_misfold_ERAD_sec_Kar2p_complex)
   14 H2O[endoplasmic reticulum] + 14 ATP [endoplasmic reticulum] + KLMA_80389 [endoplasmic reticulum] => 14 H+[endoplasmic reticulum] + 14 phosphate [endoplasmic reticulum] + 14 ADP [endoplasmic reticulum] + KLMA_80389_misf [endoplasmic reticulum]

4827. KLMA 80389 cycle accumulation sec acc kar2p complex (KLMA_80389_cycle_accumulation_sec_acc_Kar2p_complex)
   140 H2O[endoplasmic reticulum] + 140 ATP [endoplasmic reticulum] + KLMA_80389_misf2 [endoplasmic reticulum] => 140 H+[endoplasmic reticulum] + 140 phosphate [endoplasmic reticulum] + 140 ADP [endoplasmic reticulum] + KLMA_80389_misfolding_acc [endoplasmic reticulum]

4828. KLMA_80389_COPII_TransM_ERGL1B_sec_Sec12p_Sar1p_Sec23p_Sec24p_Bet1p_Bos1p_complex Pre budding complex forming for soluble proteins (KLMA_80389_COPII_TransM_ERGL1B_sec_Sec12p_Sar1p_Sec23p_Sec24p_Bet1p_Bos1p_complex)
   H2O[endoplasmic reticulum] + GTP [endoplasmic reticulum] + KLMA_80389 [endoplasmic reticulum] => H+[endoplasmic reticulum] + GDP [endoplasmic reticulum] + phosphate [endoplasmic reticulum] + KLMA_80389_COP_coated [endoplasmic reticulum]

4829. KLMA_80389_COPII_common_ERGLA_Sec12p_Sar1p_Sec23p_Sec24p_Erv29p COPII formation (KLMA_80389_COPII_ERGL_sec_Sec13p_Sec31p_Sec16p_Sed4p_Sec5p_Sec17p_complex)
   KLMA_80389_COP_coated [endoplasmic reticulum] => KLMA 80389 COP coated [cytoplasm]

4830. KLMA_80389_COPII_common_ERGLA_Ypt1p_Uso1p_bug1p_Bet3p_Bet5p_Trs20p_Trs23p_Trs31p_Trs33p COPII fusion (KLMA_80389_COPII_ERGL_sec_Ypt1p_Uso1p_bug1p_Bet3p_Bet5p_Trs20p_Trs23p_Trs31p_Trs33p_complex)
   H2O [cytoplasm] + GTP [cytoplasm] + KLMA 80389 COP coated [cytoplasm] => H+ [cytoplasm] + phosphate [cytoplasm] + GDP [cytoplasm] + KLMA_80389[Golgi] [Golgi]

4831. KLMA 80411 ERAD misfold sec Kar2p complex (KLMA_80411_misfold_ERAD_sec_Kar2p_complex)
   14 H2O[endoplasmic reticulum] + 14 ATP [endoplasmic reticulum] + KLMA_80411 [endoplasmic reticulum] => 14 H+[endoplasmic reticulum] + 14 phosphate [endoplasmic reticulum] + 14 ADP [endoplasmic reticulum] + KLMA_80411_misf [endoplasmic reticulum]

4832. KLMA 80411 cycle accumulation sec acc kar2p complex (KLMA_80411_cycle_accumulation_sec_acc_Kar2p_complex)
   140 H2O[endoplasmic reticulum] + 140 ATP [endoplasmic reticulum] + KLMA_80411_misf2 [endoplasmic reticulum] => 140 H+[endoplasmic reticulum] + 140 phosphate [endoplasmic reticulum] + 140 ADP [endoplasmic reticulum] + KLMA_80411_misfolding_acc [endoplasmic reticulum]

4833. KLMA_80411_COPII_TransM_ERGL1B_sec_Sec12p_Sar1p_Sec23p_Sec24p_Bet1p_Bos1p_complex Pre budding complex forming for soluble proteins (KLMA_80411_COPII_TransM_ERGL1B_sec_Sec12p_Sar1p_Sec23p_Sec24p_Bet1p_Bos1p_complex)
   H2O[endoplasmic reticulum] + GTP [endoplasmic reticulum] + KLMA_80411 [endoplasmic reticulum] => H+[endoplasmic reticulum] + GDP [endoplasmic reticulum] + phosphate [endoplasmic reticulum] + KLMA_80411_COP_coated [endoplasmic reticulum]

4834. KLMA_80411_COPII_common_ERGLA_Sec12p_Sar1p_Sec23p_Sec24p_Erv29p COPII formation (KLMA_80411_COPII_ERGL_sec_Sec13p_Sec31p_Sec16p_Sed4p_Sec5p_Sec17p_complex)
   KLMA_80411_COP_coated [endoplasmic reticulum] => KLMA 80411 COP coated [cytoplasm]

4835. KLMA_80411_COPII_common_ERGLA_Ypt1p_Uso1p_bug1p_Bet3p_Bet5p_Trs20p_Trs23p_Trs31p_Trs33p COPII fusion (KLMA_80411_COPII_ERGL_sec_Ypt1p_Uso1p_bug1p_Bet3p_Bet5p_Trs20p_Trs23p_Trs31p_Trs33p_complex)
   H2O [cytoplasm] + GTP [cytoplasm] + KLMA 80411 COP coated [cytoplasm] => H+ [cytoplasm] + phosphate [cytoplasm] + GDP [cytoplasm] + KLMA_80411[Golgi] [Golgi]

4836. KLMA_80415_ERNG_FLI_NG_Cwh41p_complex ER Glycan trimming I (KLMA_80415_ERNG_FLI_NG_sec_Cwh41p_complex)
   8 H2O[endoplasmic reticulum] + KLMA_80415_G3M9 [endoplasmic reticulum] => 8 D-glucose[endoplasmic reticulum] + KLMA_80415_G2M9 [endoplasmic reticulum]

4837. KLMA_80415_ERNG_FLII_NG_Rot2p_complex ER Glycan trimming II (KLMA_80415_ERNG_FLII_NG_sec_Rot2p_complex)
   8 H2O[endoplasmic reticulum] + KLMA_80415_G2M9 [endoplasmic reticulum] => 8 D-glucose[endoplasmic reticulum] + KLMA_80415_G1M9 [endoplasmic reticulum]

4838. KLMA_80415_ERNG_FLIII_NG_Rot2p_complex ER Glycan trimming III (KLMA_80415_ERNG_FLIII_NG_sec_Rot2p_complex)
   8 H2O[endoplasmic reticulum] + KLMA_80415_G1M9 [endoplasmic reticulum] => 8 D-glucose[endoplasmic reticulum] + KLMA_80415_M9 [endoplasmic reticulum]

4839. KLMA_80415_ERNG_FLIV_NG_Mns1p_complex ER demanosylation I (KLMA_80415_ERNG_FLIV_NG_sec_Mns1p_complex)
   8 H2O[endoplasmic reticulum] + KLMA_80415_M9 [endoplasmic reticulum] => 8 D-mannose [endoplasmic reticulum] + KLMA_80415_M8 [endoplasmic reticulum]

4840. KLMA_80415_M8_COPII_TransM_ERGL1B_sec_Sec12p_Sar1p_Sec23p_Sec24p_Bet1p_Bos1p_complex Pre budding complex forming for soluble proteins (KLMA_80415_COPII_TransM_ERGL1B_sec_Sec12p_Sar1p_Sec23p_Sec24p_Bet1p_Bos1p_complex)
   H2O[endoplasmic reticulum] + GTP [endoplasmic reticulum] + KLMA_80415_M8 [endoplasmic reticulum] => H+[endoplasmic reticulum] + GDP [endoplasmic reticulum] + phosphate [endoplasmic reticulum] + KLMA_80415_M8_COP_coated [endoplasmic reticulum]

4841. KLMA_80415_M8_COPII_common_ERGLA_Sec12p_Sar1p_Sec23p_Sec24p_Erv29p COPII formation (KLMA_80415_COPII_ERGL_sec_Sec13p_Sec31p_Sec16p_Sed4p_Sec5p_Sec17p_complex)
   KLMA_80415_M8_COP_coated [endoplasmic reticulum] => KLMA 80415 M8 COP coated [cytoplasm]

4842. KLMA_80415_M8_COPII_common_ERGLA_Ypt1p_Uso1p_bug1p_Bet3p_Bet5p_Trs20p_Trs23p_Trs31p_Trs33p COPII fusion (KLMA_80415_COPII_ERGL_sec_Ypt1p_Uso1p_bug1p_Bet3p_Bet5p_Trs20p_Trs23p_Trs31p_Trs33p_complex)
   H2O [cytoplasm] + GTP [cytoplasm] + KLMA 80415 M8 COP coated [cytoplasm] => H+ [cytoplasm] + phosphate [cytoplasm] + GDP [cytoplasm] + KLMA 80415 M8[Golgi] [Golgi]

4843. KLMA 80415 M9 ERAD misfold sec Kar2p complex (KLMA_80415_misfold_ERAD_sec_Kar2p_complex)
   33 H2O[endoplasmic reticulum] + 33 ATP [endoplasmic reticulum] + KLMA_80415_M9 [endoplasmic reticulum] => 33 H+[endoplasmic reticulum] + 33 phosphate [endoplasmic reticulum] + 33 ADP [endoplasmic reticulum] + KLMA_80415_M9_misf [endoplasmic reticulum]

4844. KLMA_80415_M9_ER demanosylation_s_ERAD3A_sec_Mns1p_complex (KLMA_80415_ERAD3A_sec_Mns1p_complex)
   8 H2O[endoplasmic reticulum] + KLMA_80415_M9_misf_G1 [endoplasmic reticulum] => 8 D-mannose [endoplasmic reticulum] + KLMA_80415_M9_misf_G2 [endoplasmic reticulum]

4845. KLMA_80415_M9_ERNG_FL_NG_Htm1p_Pdi1P complex ER demanosylation (KLMA_80415_ERAD4A_sec_Mnl1p_Pdi1p_complex)
   8 H2O[endoplasmic reticulum] + KLMA_80415_M9_misf_G2 [endoplasmic reticulum] => 8 D-mannose [endoplasmic reticulum] + KLMA_80415_M9_misf_G3 [endoplasmic reticulum]

4846. KLMA 80415 M9 cycle accumulation sec acc kar2p complex (KLMA_80415_cycle_accumulation_sec_acc_Kar2p_complex)
   330 H2O[endoplasmic reticulum] + 330 ATP [endoplasmic reticulum] + KLMA_80415_M9_misf2 [endoplasmic reticulum] => 330 H+[endoplasmic reticulum] + 330 phosphate [endoplasmic reticulum] + 330 ADP [endoplasmic reticulum] + KLMA_80415_M9_misfolding_acc [endoplasmic reticulum]

4847. KLMA 80416 ERAD misfold sec Kar2p complex (KLMA_80416_misfold_ERAD_sec_Kar2p_complex)
   13 H2O[endoplasmic reticulum] + 13 ATP [endoplasmic reticulum] + KLMA_80416 [endoplasmic reticulum] => 13 H+[endoplasmic reticulum] + 13 phosphate [endoplasmic reticulum] + 13 ADP [endoplasmic reticulum] + KLMA_80416_misf [endoplasmic reticulum]

4848. KLMA 80416 cycle accumulation sec acc kar2p complex (KLMA_80416_cycle_accumulation_sec_acc_Kar2p_complex)
   130 H2O[endoplasmic reticulum] + 130 ATP [endoplasmic reticulum] + KLMA_80416_misf2 [endoplasmic reticulum] => 130 H+[endoplasmic reticulum] + 130 phosphate [endoplasmic reticulum] + 130 ADP [endoplasmic reticulum] + KLMA_80416_misfolding_acc [endoplasmic reticulum]

4849. KLMA_80416_COPII_TransM_ERGL1B_sec_Sec12p_Sar1p_Sec23p_Sec24p_Bet1p_Bos1p_complex Pre budding complex forming for soluble proteins (KLMA_80416_COPII_TransM_ERGL1B_sec_Sec12p_Sar1p_Sec23p_Sec24p_Bet1p_Bos1p_complex)
   H2O[endoplasmic reticulum] + GTP [endoplasmic reticulum] + KLMA_80416 [endoplasmic reticulum] => H+[endoplasmic reticulum] + GDP [endoplasmic reticulum] + phosphate [endoplasmic reticulum] + KLMA_80416_COP_coated [endoplasmic reticulum]

4850. KLMA_80416_COPII_common_ERGLA_Sec12p_Sar1p_Sec23p_Sec24p_Erv29p COPII formation (KLMA_80416_COPII_ERGL_sec_Sec13p_Sec31p_Sec16p_Sed4p_Sec5p_Sec17p_complex)
   KLMA_80416_COP_coated [endoplasmic reticulum] => KLMA 80416 COP coated [cytoplasm]

4851. KLMA_80416_COPII_common_ERGLA_Ypt1p_Uso1p_bug1p_Bet3p_Bet5p_Trs20p_Trs23p_Trs31p_Trs33p COPII fusion (KLMA_80416_COPII_ERGL_sec_Ypt1p_Uso1p_bug1p_Bet3p_Bet5p_Trs20p_Trs23p_Trs31p_Trs33p_complex)
   H2O [cytoplasm] + GTP [cytoplasm] + KLMA 80416 COP coated [cytoplasm] => H+ [cytoplasm] + phosphate [cytoplasm] + GDP [cytoplasm] + KLMA_80416[Golgi] [Golgi]

4852. KLMA 80427 ERAD misfold sec Kar2p complex (KLMA_80427_misfold_ERAD_sec_Kar2p_complex)
   13 H2O[endoplasmic reticulum] + 13 ATP [endoplasmic reticulum] + KLMA_80427 [endoplasmic reticulum] => 13 H+[endoplasmic reticulum] + 13 phosphate [endoplasmic reticulum] + 13 ADP [endoplasmic reticulum] + KLMA_80427_misf [endoplasmic reticulum]

4853. KLMA 80427 cycle accumulation sec acc kar2p complex (KLMA_80427_cycle_accumulation_sec_acc_Kar2p_complex)
   130 H2O[endoplasmic reticulum] + 130 ATP [endoplasmic reticulum] + KLMA_80427_misf2 [endoplasmic reticulum] => 130 H+[endoplasmic reticulum] + 130 phosphate [endoplasmic reticulum] + 130 ADP [endoplasmic reticulum] + KLMA_80427_misfolding_acc [endoplasmic reticulum]

4854. KLMA_80427_COPII_TransM_ERGL1B_sec_Sec12p_Sar1p_Sec23p_Sec24p_Bet1p_Bos1p_complex Pre budding complex forming for soluble proteins (KLMA_80427_COPII_TransM_ERGL1B_sec_Sec12p_Sar1p_Sec23p_Sec24p_Bet1p_Bos1p_complex)
   H2O[endoplasmic reticulum] + GTP [endoplasmic reticulum] + KLMA_80427 [endoplasmic reticulum] => H+[endoplasmic reticulum] + GDP [endoplasmic reticulum] + phosphate [endoplasmic reticulum] + KLMA_80427_COP_coated [endoplasmic reticulum]

4855. KLMA_80427_COPII_common_ERGLA_Sec12p_Sar1p_Sec23p_Sec24p_Erv29p COPII formation (KLMA_80427_COPII_ERGL_sec_Sec13p_Sec31p_Sec16p_Sed4p_Sec5p_Sec17p_complex)
   KLMA_80427_COP_coated [endoplasmic reticulum] => KLMA 80427 COP coated [cytoplasm]

4856. KLMA_80427_COPII_common_ERGLA_Ypt1p_Uso1p_bug1p_Bet3p_Bet5p_Trs20p_Trs23p_Trs31p_Trs33p COPII fusion (KLMA_80427_COPII_ERGL_sec_Ypt1p_Uso1p_bug1p_Bet3p_Bet5p_Trs20p_Trs23p_Trs31p_Trs33p_complex)
   H2O [cytoplasm] + GTP [cytoplasm] + KLMA 80427 COP coated [cytoplasm] => H+ [cytoplasm] + phosphate [cytoplasm] + GDP [cytoplasm] + KLMA_80427[Golgi] [Golgi]

4857. KLMA 90002 OG M1 ERAD misfold sec Kar2p complex (KLMA_90002_misfold_ERAD_sec_Kar2p_complex)
   6 H2O[endoplasmic reticulum] + 6 ATP [endoplasmic reticulum] + KLMA_90002_OG_M1 [endoplasmic reticulum] => 6 H+[endoplasmic reticulum] + 6 phosphate [endoplasmic reticulum] + 6 ADP [endoplasmic reticulum] + KLMA_90002_OG_M1_misf [endoplasmic reticulum]

4858. KLMA_80235_GPI_the luminal part of the protein is attached to a GPI anchor via a phosphoethanolaminethe luminal part of the protein is attached to a GPI anchor via a phosphoethanolamine_GPIR_complex (KLMA_80235_GPIRI_sec_GPIR_complex)
   6-O-2-O-((2-aminoethyl)phosphoryl)-alpha-D-mannosyl-(1-2)-{alpha-D-mannosyl-2-O-((2-aminoethyl)phosphoryl)-(1-2)-alpha-D-mannosyl-(1-6)-2-O-((2-aminoethyl)phosphoryl)-alpha-D-mannosyl-(1-4)-alpha-D-glucosaminyl}-O-acyl-1-phosphatidyl-1D-myo-inositol [endoplasmic reticulum] + KLMA_80235 [endoplasmic reticulum] => H2O[endoplasmic reticulum] + KLMA_80235_GPI_G1 [endoplasmic reticulum]

4859. KLMA_80235_GPI_removes the acyl chain from the inositol_Bst1p (KLMA_80235_GPIRII_sec_Bst1p_complex)
   KLMA_80235_GPI_G1 [endoplasmic reticulum] => palmitate [endoplasmic reticulum membrane] + KLMA_80235_GPI_G2 [endoplasmic reticulum]

4860. KLMA 90002 OG M1 cycle accumulation sec acc kar2p complex (KLMA_90002_cycle_accumulation_sec_acc_Kar2p_complex)
   60 H2O[endoplasmic reticulum] + 60 ATP [endoplasmic reticulum] + KLMA_90002_OG_M1_misf2 [endoplasmic reticulum] => 60 H+[endoplasmic reticulum] + 60 phosphate [endoplasmic reticulum] + 60 ADP [endoplasmic reticulum] + KLMA_90002_OG_M1_misfolding_acc [endoplasmic reticulum]

4861. KLMA_90002_OG_M1_COPII_TransM_ERGL1B_sec_Sec12p_Sar1p_Sec23p_Sec24p_Bet1p_Bos1p_complex Pre budding complex forming for soluble proteins (KLMA_90002_COPII_TransM_ERGL1B_sec_Sec12p_Sar1p_Sec23p_Sec24p_Bet1p_Bos1p_complex)
   H2O[endoplasmic reticulum] + GTP [endoplasmic reticulum] + KLMA_90002_OG_M1 [endoplasmic reticulum] => H+[endoplasmic reticulum] + GDP [endoplasmic reticulum] + phosphate [endoplasmic reticulum] + KLMA_90002_OG_M1_COP_coated [endoplasmic reticulum]

4862. KLMA_90002_OG_M1_COPII_common_ERGLA_Sec12p_Sar1p_Sec23p_Sec24p_Erv29p COPII formation (KLMA_90002_COPII_ERGL_sec_Sec13p_Sec31p_Sec16p_Sed4p_Sec5p_Sec17p_complex)
   KLMA_90002_OG_M1_COP_coated [endoplasmic reticulum] => KLMA 90002 OG M1 COP coated [cytoplasm]

4863. KLMA_90002_OG_M1_COPII_common_ERGLA_Ypt1p_Uso1p_bug1p_Bet3p_Bet5p_Trs20p_Trs23p_Trs31p_Trs33p COPII fusion (KLMA_90002_COPII_ERGL_sec_Ypt1p_Uso1p_bug1p_Bet3p_Bet5p_Trs20p_Trs23p_Trs31p_Trs33p_complex)
   H2O [cytoplasm] + GTP [cytoplasm] + KLMA 90002 OG M1 COP coated [cytoplasm] => H+ [cytoplasm] + phosphate [cytoplasm] + GDP [cytoplasm] + KLMA 90002 OG M1[Golgi] [Golgi]

4864. KLMA_90003_OG_M1_ERNG_FLI_NG_Cwh41p_complex ER Glycan trimming I (KLMA_90003_ERNG_FLI_NG_sec_Cwh41p_complex)
   H2O[endoplasmic reticulum] + KLMA_90003_OG_M1_G3M9 [endoplasmic reticulum] => D-glucose[endoplasmic reticulum] + KLMA_90003_OG_M1_G2M9 [endoplasmic reticulum]

4865. KLMA_90003_OG_M1_ERNG_FLII_NG_Rot2p_complex ER Glycan trimming II (KLMA_90003_ERNG_FLII_NG_sec_Rot2p_complex)
   H2O[endoplasmic reticulum] + KLMA_90003_OG_M1_G2M9 [endoplasmic reticulum] => D-glucose[endoplasmic reticulum] + KLMA_90003_OG_M1_G1M9 [endoplasmic reticulum]

4866. KLMA_90003_OG_M1_ERNG_FLIII_NG_Rot2p_complex ER Glycan trimming III (KLMA_90003_ERNG_FLIII_NG_sec_Rot2p_complex)
   H2O[endoplasmic reticulum] + KLMA_90003_OG_M1_G1M9 [endoplasmic reticulum] => D-glucose[endoplasmic reticulum] + KLMA_90003_OG_M1_M9 [endoplasmic reticulum]

4867. KLMA_90003_OG_M1_ERNG_FLIV_NG_Mns1p_complex ER demanosylation I (KLMA_90003_ERNG_FLIV_NG_sec_Mns1p_complex)
   H2O[endoplasmic reticulum] + KLMA_90003_OG_M1_M9 [endoplasmic reticulum] => D-mannose [endoplasmic reticulum] + KLMA_90003_OG_M1_M8 [endoplasmic reticulum]

4868. KLMA_90003_OG_M1_M8_COPII_TransM_ERGL1B_sec_Sec12p_Sar1p_Sec23p_Sec24p_Bet1p_Bos1p_complex Pre budding complex forming for soluble proteins (KLMA_90003_COPII_TransM_ERGL1B_sec_Sec12p_Sar1p_Sec23p_Sec24p_Bet1p_Bos1p_complex)
   H2O[endoplasmic reticulum] + GTP [endoplasmic reticulum] + KLMA_90003_OG_M1_M8 [endoplasmic reticulum] => H+[endoplasmic reticulum] + GDP [endoplasmic reticulum] + phosphate [endoplasmic reticulum] + KLMA_90003_OG_M1_M8_COP_coated [endoplasmic reticulum]

4869. KLMA_90003_OG_M1_M8_COPII_common_ERGLA_Sec12p_Sar1p_Sec23p_Sec24p_Erv29p COPII formation (KLMA_90003_COPII_ERGL_sec_Sec13p_Sec31p_Sec16p_Sed4p_Sec5p_Sec17p_complex)
   KLMA_90003_OG_M1_M8_COP_coated [endoplasmic reticulum] => KLMA 90003 OG M1 M8 COP coated [cytoplasm]

4870. KLMA_90003_OG_M1_M8_COPII_common_ERGLA_Ypt1p_Uso1p_bug1p_Bet3p_Bet5p_Trs20p_Trs23p_Trs31p_Trs33p COPII fusion (KLMA_90003_COPII_ERGL_sec_Ypt1p_Uso1p_bug1p_Bet3p_Bet5p_Trs20p_Trs23p_Trs31p_Trs33p_complex)
   H2O [cytoplasm] + GTP [cytoplasm] + KLMA 90003 OG M1 M8 COP coated [cytoplasm] => H+ [cytoplasm] + phosphate [cytoplasm] + GDP [cytoplasm] + KLMA 90003 OG M1 M8[Golgi] [Golgi]

4871. KLMA 90003 OG M1 M9 ERAD misfold sec Kar2p complex (KLMA_90003_misfold_ERAD_sec_Kar2p_complex)
   10 H2O[endoplasmic reticulum] + 10 ATP [endoplasmic reticulum] + KLMA_90003_OG_M1_M9 [endoplasmic reticulum] => 10 H+[endoplasmic reticulum] + 10 phosphate [endoplasmic reticulum] + 10 ADP [endoplasmic reticulum] + KLMA_90003_OG_M1_M9_misf [endoplasmic reticulum]

4872. KLMA_90003_OG_M1_M9_ER demanosylation_s_ERAD3A_sec_Mns1p_complex (KLMA_90003_ERAD3A_sec_Mns1p_complex)
   H2O[endoplasmic reticulum] + KLMA_90003_OG_M1_M9_misf_G1 [endoplasmic reticulum] => D-mannose [endoplasmic reticulum] + KLMA_90003_OG_M1_M9_misf_G2 [endoplasmic reticulum]

4873. KLMA_90003_OG_M1_M9_ERNG_FL_NG_Htm1p_Pdi1P complex ER demanosylation (KLMA_90003_ERAD4A_sec_Mnl1p_Pdi1p_complex)
   H2O[endoplasmic reticulum] + KLMA_90003_OG_M1_M9_misf_G2 [endoplasmic reticulum] => D-mannose [endoplasmic reticulum] + KLMA_90003_OG_M1_M9_misf_G3 [endoplasmic reticulum]

4874. KLMA 90003 OG M1 M9 cycle accumulation sec acc kar2p complex (KLMA_90003_cycle_accumulation_sec_acc_Kar2p_complex)
   100 H2O[endoplasmic reticulum] + 100 ATP [endoplasmic reticulum] + KLMA_90003_OG_M1_M9_misf2 [endoplasmic reticulum] => 100 H+[endoplasmic reticulum] + 100 phosphate [endoplasmic reticulum] + 100 ADP [endoplasmic reticulum] + KLMA_90003_OG_M1_M9_misfolding_acc [endoplasmic reticulum]

4875. KLMA 90009 ERAD misfold sec Kar2p complex (KLMA_90009_misfold_ERAD_sec_Kar2p_complex)
   H2O[endoplasmic reticulum] + ATP [endoplasmic reticulum] + KLMA_90009 [endoplasmic reticulum] => H+[endoplasmic reticulum] + phosphate [endoplasmic reticulum] + ADP [endoplasmic reticulum] + KLMA_90009_misf [endoplasmic reticulum]

4876. KLMA 90009 cycle accumulation sec acc kar2p complex (KLMA_90009_cycle_accumulation_sec_acc_Kar2p_complex)
   10 H2O[endoplasmic reticulum] + 10 ATP [endoplasmic reticulum] + KLMA_90009_misf2 [endoplasmic reticulum] => 10 H+[endoplasmic reticulum] + 10 phosphate [endoplasmic reticulum] + 10 ADP [endoplasmic reticulum] + KLMA_90009_misfolding_acc [endoplasmic reticulum]